2'-deoxy-alpha-D-ribose 1-phosphate degradation in an organism or community that the file does not name
Subsystem of bin_005 (David-Lee86/min-com-choc), a genome-scale metabolic model of an organism or community that the file does not name. It holds 3 reactions and 2 genes.

reaction | equation | compartment | EC | gene rule | PMID
D-PPENTOMUT-RXN: D-deoxyribose 1,5-phosphomutase | 2-deoxy-α-D-ribose 1-phosphate => 2-deoxy-D-ribose 5-phosphate | cytosol | - | bin_005_contig23_53549_54739_- | -
DEOXYRIBOSE-P-ALD-RXN: 2-deoxy-D-ribose-5-phosphate acetaldehyde-lyase | 2-deoxy-D-ribose 5-phosphate => D-glyceraldehyde 3-phosphate + acetaldehyde | cytosol | - | - | -
ACETALD-DEHYDROG-RXN: acetaldehyde:NAD+ oxidoreductase (CoA-acetylating) | acetaldehyde + CoA + NAD+ <=> acetyl-CoA + NADH + H+ | cytosol | - | bin_005_contig34_29151_31853_- | -